Terpenoid backbone biosynthesis in Planococcus glaciei
Subsystem of 459472.19 (emmamglass/ProbioticsAndWomensHealth), a genome-scale metabolic model of Planococcus glaciei. It holds 13 reactions and 15 genes.
The model file names no subsystems; reactions are grouped by the subsystem or pathway that their identifiers have in BiGG, VMH, KEGG or MetaCyc, so a group may be only a fragment of its pathway.
Gene identifiers with a prefix, such as azz:DEW08_08080, appear to be sequence matches in KEGG and can belong to other species.

1. (E)-4-hydroxy-3-methylbut-2-en-1-yl-diphosphate:oxidized ferredoxin, EC 1.17.7.1
   2-C-methyl-D-erythritol2-4-cyclodiphosphate + 2 Reducedferredoxin + 2 H+ <-> 2 Oxidizedferredoxin + H2O + 1-Hydroxy-2-methyl-2-butenyl 4-diphosphate  (cytosol)
   Genes: azz:DEW08_08080 or prt:AUC31_02535

2. (E)-4-hydroxy-3-methylbut-2-en-1-yl diphosphate reductase, EC 1.17.1.2
   1-Hydroxy-2-methyl-2-butenyl 4-diphosphate + NADH + H+ -> DMAPP + H2O + NAD  (cytosol)
   Genes: sth:STH1670 or pgq:FK545_15935

3. Isopentenylpyrophosphate Isomerase, EC 5.3.3.2
   Isopentenyldiphosphate <-> DMAPP  (cytosol)
   Genes: play:DNR44_011055 or pom:MED152_13194

4. (2E,6E)-farnesyl diphosphate synthetase, EC 2.5.1.1
   Isopentenyldiphosphate + DMAPP -> PPi + H+ + Geranyldiphosphate  (cytosol)
   Genes: pana:BBH88_13000

5. (2E,6E)-farnesyl diphosphate synthase, EC 2.5.1.10
   Geranyldiphosphate + Isopentenyldiphosphate -> PPi + H+ + Farnesyldiphosphate  (cytosol)
   Genes: pana:BBH88_13000

6. Heppp Synthase, EC 2.5.1.30
   Farnesyldiphosphate + 4 Isopentenyldiphosphate -> all-trans-Heptaprenyl diphosphate + 4 PPi + 4 H+  (cytosol)
   Genes: pgq:FK545_19310 or pgq:FK545_19320

7. Trans,Trans-Farnesyl-Diphosphate:Isopentenyl-Diphosphate Farnesyltranstransferase, EC 2.5.1.29
   Isopentenyldiphosphate + Farnesyldiphosphate -> Geranylgeranyl diphosphate + PPi + H+  (cytosol)
   Genes: pana:BBH88_13000

8. (E)-4-hydroxy-3-methylbut-2-en-1-yl diphosphate reductase, EC 1.17.1.2
   NADPH + H+ + 1-Hydroxy-2-methyl-2-butenyl 4-diphosphate -> Isopentenyldiphosphate + H2O + NADP  (cytosol)
   Genes: sth:STH1670 or pgq:FK545_15935

9. Di-Trans,Poly-Cis-Decaprenyl-Diphosphate:Isopentenyl-Diphosphate, EC 2.5.1.31
   trans,trans,cis-Geranylgeranyl diphosphate + 7 Isopentenyldiphosphate -> 7 PPi + 7 H+ + Bactoprenyl diphosphate  (cytosol)
   Genes: pgq:FK545_00160

10. 2-C-methyl-D-erythritol 2,4-cyclodiphosphate synthase, EC 4.6.1.12
   CMP + 2-C-methyl-D-erythritol2-4-cyclodiphosphate -> 2-phospho-4--cytidine5-diphospho-2-C-methyl-D-erythritol  (cytosol)
   Genes: pgq:FK545_07815

11. Cdp-Me Kinase, EC 2.7.1.148
   4--cytidine5-diphospho-2-C-methyl-D-erythritol + ATP <-> ADP + H+ + 2-phospho-4--cytidine5-diphospho-2-C-methyl-D-erythritol  (cytosol)
   Genes: pln:Plano_3059

12. Protein-S Isoprenylcysteine O-Methyltransferase, EC 2.1.1.100
   Protein C-terminal S-farnesyl-L-cysteine + S-Adenosyl-L-methionine <-> Protein C-terminal S-farnesyl-L-cysteine methyl ester + S-Adenosyl-homocysteine  (cytosol)
   Genes: xtn:FD63_00170 or xom:XOO0023

13. 1-Deoxy-D-xylulose-5-phosphate isomeroreductase, EC 1.1.1.267
   2-C-methyl-D-erythritol4-phosphate + NADP <-> NADPH + H+ + 1-deoxy-D-xylulose5-phosphate  (cytosol)
   Genes: play:DNR44_010565

Genes: sth:STH1670, pgq:FK545_15935, pgq:FK545_19310, pgq:FK545_19320, azz:DEW08_08080, prt:AUC31_02535, pgq:FK545_07815, play:DNR44_011055, pom:MED152_13194, pana:BBH88_13000, pln:Plano_3059, pgq:FK545_00160, xtn:FD63_00170, xom:XOO0023, play:DNR44_010565